Starch and sucrose metabolism in Salmonella enterica subsp enterica serovar Typhi str BL196
Subsystem of AGORA2 Salmonella enterica subsp enterica serovar Typhi str BL196, a genome-scale metabolic model of Salmonella enterica subsp enterica serovar Typhi str BL196, version 2.01. It holds 24 reactions and 26 genes.

1. Amylomaltase (maltotriose), EC 2.4.1.25
   Maltose + maltotriose => D-glucose + Maltotetraose  (cytosol)
   Genes: STBL196_RS0105025

2. beta-glucosidase (methyl-alpha-D-glucoside), EC 3.2.1.21
   H2O + alpha-Methyl-D-glucoside <=> D-glucose + methanol  (cytosol)
   Genes: WP_000871556.1 or STBL196_RS0101720

3. beta-glucosidase, EC 3.2.1.21
   H2O + beta-Methylglucoside <=> D-glucose + methanol  (cytosol)
   Genes: WP_000871556.1 or STBL196_RS0101720

4. Sucrose:sucrose 1F-beta-D-fructosyltransferase
   2 Sucrose <=> 1F-beta-D-Fructosylsucrose + D-glucose  (cytosol)
   Genes: STBL196_RS0106725 or WP_000191411.1

5. Amylomaltase (maltotetraose), EC 2.4.1.25
   Maltose + Maltotetraose => D-glucose + maltopentaose  (cytosol)
   Genes: STBL196_RS0105025

6. Amylomaltase (maltopentaose), EC 2.4.1.25
   Maltose + maltopentaose => D-glucose + Maltohexaose  (cytosol)
   Genes: STBL196_RS0105025

7. Amylomaltase (maltohexaose), EC 2.4.1.25
   Maltose + Maltohexaose => D-glucose + maltoheptaose  (cytosol)
   Genes: STBL196_RS0105025

8. Maltodextrin phosphorylase (maltoheptaose), EC 2.4.1.1
   maltoheptaose + phosphate <=> D-Glucose 1-phosphate + Maltohexaose  (cytosol)
   Genes: WP_000082255.1 or STBL196_RS0105030

9. 3 phospho D glyceroyl phosphate alpha D glucose 1 phosphate 6 phosphotransferase
   3-Phospho-D-glyceroyl phosphate + D-Glucose 1-phosphate => 3-Phospho-D-glycerate + Alpha-D-Glucose 1,6-bisphosphate  (cytosol)
   Genes: STBL196_RS0110535

10. Glucose-1-phosphate cytidylyltransferase (EC 2.7.7.33)
   CTP + D-Glucose 1-phosphate + H+ <=> CDPglucose + Diphosphate  (cytosol)
   Genes: STBL196_RS0111720 or WP_000648783.1

11. D Glucose 1 phosphate D glucose 1 phosphate 6 phosphotransferase irreversible
   2 D-Glucose 1-phosphate + H+ => Alpha-D-Glucose 1,6-bisphosphate + D-glucose  (cytosol)
   Genes: WP_000037582.1

12. Maltodextrin phosphorylase (maltopentaose), EC 2.4.1.1
   maltopentaose + phosphate <=> D-Glucose 1-phosphate + Maltotetraose  (cytosol)
   Genes: STBL196_RS0105030 or WP_000082255.1

13. Maltodextrin phosphorylase (maltohexaose), EC 2.4.1.1
   Maltohexaose + phosphate <=> D-Glucose 1-phosphate + maltopentaose  (cytosol)
   Genes: WP_000082255.1 or STBL196_RS0105030

14. 1,4-beta-D-Glucan glucohydrolase, EC 3.2.1.21
   cellobiose + H2O => 2 D-glucose  (cytosol)
   Genes: STBL196_RS0101720 or WP_000871556.1

15. beta-glucoside kinase, cellobiose kinase
   ATP + cellobiose => 6-Phospho-beta-D-glucosyl-(1,4)-D-glucose + ADP + H+  (cytosol)
   Genes: STBL196_RS0114890 or WP_001257320.1

16. glycogen synthase (ADPGlc), EC 2.4.1.21
   ADP alpha-D-glucoside(2-) => ADP + Glycogen + H+  (cytosol)
   Genes: STBL196_RS0105065

17. glycogen phosphorylase
   Glycogen + phosphate => D-Glucose 1-phosphate  (cytosol)
   Genes: (WP_000082255.1 or STBL196_RS0105030) or (WP_000993423.1 or STBL196_RS0105060)

18. Alpha-Glucosidase, EC 3.2.1.20
   H2O + Maltose => 2 D-glucose  (cytosol)
   Genes: WP_001087028.1 or (STBL196_RS0114515 or WP_071526480.1)

19. maltose-6-phosphate hydrolase, EC 3.2.1.122
   H2O + Maltose 6-phosphate => D-Glucose 6-phosphate + D-glucose  (cytosol)

20. alpha,alpha-trehalose-phosphate synthase (UDP-forming), EC 2.4.1.15
   D-Glucose 6-phosphate + UDPglucose => H+ + alpha,alpha-Trehalose 6-phosphate + UDP  (cytosol)
   Genes: STBL196_RS0109475

21. trehalose-6-phosphate hydrolase, EC 3.2.1.93
   H2O + alpha,alpha-Trehalose 6-phosphate => D-Glucose 6-phosphate + D-glucose  (cytosol)
   Genes: STBL196_RS0100520

22. trehalose-phosphatase, EC 3.1.3.12
   H2O + alpha,alpha-Trehalose 6-phosphate => phosphate + Trehalose  (cytosol)
   Genes: STBL196_RS0109480

23. Alpha, Alpha-Trehalase, EC 3.2.1.28
   H2O + Trehalose => 2 D-glucose  (cytosol)
   Genes: WP_000934251.1 or STBL196_RS0120595

24. maltose O-acetyltransferase, EC 2.3.1.79
   Acetyl-CoA + Maltose <=> Acetyl-maltose + CoA  (cytosol)
   Genes: STBL196_RS0114585 or WP_001278793.1

Genes: STBL196_RS0105025, STBL196_RS0101720, WP_000871556.1, STBL196_RS0114890, WP_001257320.1, STBL196_RS0110535, STBL196_RS0111720, WP_000648783.1, WP_000037582.1, WP_000082255.1, STBL196_RS0105030, WP_000993423.1, STBL196_RS0105060, STBL196_RS0105065, WP_001087028.1, STBL196_RS0114515, WP_071526480.1, STBL196_RS0114585, WP_001278793.1, STBL196_RS0106725, WP_000191411.1, STBL196_RS0100520, STBL196_RS0109480, STBL196_RS0109475, WP_000934251.1, STBL196_RS0120595